One subsystem of Pantoea.dispersa_23_model (LanCong07/maize), a genome-scale metabolic model of Pantoea dispersa: 1 reaction.
The model file names no subsystems; reactions are grouped by the subsystem or pathway that their identifiers have in BiGG, VMH, KEGG or MetaCyc, so a group may be only a fragment of its pathway.

Boundary reactions, cytosol, both ways: Nitrite.

Subsystem: Channel-type facilitator